UDP-N-acetylmuramoyl-pentapeptide biosynthesis I (meso-diaminopimelate containing) in Eshraghiella crossota DSM 2876
Subsystem of Generated by homology with MetaCyc database (JunGeng/Microbiota-D3), a genome-scale metabolic model of Eshraghiella crossota DSM 2876. It holds 6 reactions and 6 genes.

1. glutamate racemase, EC 5.1.1.3
   L-glutamate <=> D-glutamate  (system)
   Genes: WP_148357012.1

2. UDP-N-acetylmuramoylalanine--D-glutamate ligase;UDP-N-acetylmuramoyl-L-alaninemdashD-glutamate ligase, EC 6.3.2.9
   ATP + UDP-N-acetyl-alpha-D-muramoyl-L-alanine + D-glutamate => ADP + H+ + phosphate + UDP-N-acetyl-alpha-D-muramoyl-L-alanyl-D-glutamate  (system)
   Genes: murD [WP_005601071.1]

3. D-alanine-D-alanine ligase;D-alaninemdashD-alanine ligase;D-alanine--D-alanine ligase;D-alanine:D-alanine ligase, EC 6.3.2.4
   ATP + 2 D-alanine => ADP + D-alanyl-D-alanine + H+ + phosphate  (system)
   Genes: NQ527_RS00840 [WP_005601952.1]

4. UDP-N-acetylglucosamine 1-carboxyvinyltransferase;UDP-N-acetylglucosamine enolpyruvyl transferase, EC 2.5.1.7
   phosphoenolpyruvate + UDP-N-acetyl-alpha-D-glucosamine => phosphate + UDP-N-acetyl-alpha-D-glucosamine-enolpyruvate  (system)
   Genes: NQ527_RS00705 [WP_005601996.1]

5. UDP-N-acetylenolpyruvylglucosamine reductase;UDP-N-acetylenolpyruvoylglucosamine reductase, EC 1.3.1.98
   NADPH + H+ + UDP-N-acetyl-alpha-D-glucosamine-enolpyruvate => NADP+ + UDP-N-acetyl-alpha-D-muramate  (system)
   Genes: murB [WP_005604382.1]

6. UDP-N-acetylmuramatemdashL-alanine ligase;UDP-N-acetylmuramate--L-alanine ligase;UDP-N-acetylmuramoyl--L-alanine ligase, EC 6.3.2.8
   ATP + L-alanine + UDP-N-acetyl-alpha-D-muramate => ADP + UDP-N-acetyl-alpha-D-muramoyl-L-alanine + H+ + phosphate  (system)
   Genes: murC [WP_005601444.1]